One subsystem of AGORA2 Escherichia coli KD2, a genome-scale metabolic model of Escherichia coli KD2, version 2.01: 17 reactions and 24 genes.

reaction | equation | compartment | EC | gene rule | PMID
5aizc decarboxylase | 5-amino-1-(5-phospho-D-ribosyl)imidazole-4-carboxylate + H+ → 5-amino-1-(5-phospho-D-ribosyl)imidazole + CO2 | cytosol | 4.1.1.21 | (ECKD2_RS21000 and ECKD2_RS21005) or ECKD2_RS21000 or ECKD2_RS21005 | -
5-Hydroxyisourate amidohydrolase | 5-Hydroxyisourate + H2O ⇌ 5-Hydroxy-2-oxo-4-ureido-2,5-dihydro-1H-imidazole-5-carboxylate + H+ | cytosol | - | ECKD2_RS14415 or WP_000126547.1 | -
Adenosine Deaminase | Adenosine + H2O + H+ → Inosine + Ammonium | cytosol | 3.5.4.4 | ECKD2_RS01265 or WP_000567475.1 | -
Purine-Nucleoside Phosphorylase (Inosine) | Inosine + phosphate ⇌ Hypoxanthine + alpha-D-Ribose 1-phosphate | cytosol | 2.4.2.1, 2.4.2.15 | ECKD2_RS09940 or WP_000224878.1 | -
Purine-Nucleoside Phosphorylase (Deoxyinosine) | Deoxyinosine + phosphate ⇌ 2-Deoxy-D-ribose 1-phosphate + Hypoxanthine | cytosol | 2.4.2.1, 2.4.2.4 | ECKD2_RS09940 or WP_000224878.1 | -
Purine-Nucleoside Phosphorylase (Deoxyadenosine) | 2-deoxyadenosine + phosphate ⇌ 2-Deoxy-D-ribose 1-phosphate + Adenine | cytosol | 2.4.2.1 | ECKD2_RS09940 or WP_000224878.1 | -
Purine-Nucleoside Phosphorylase (Deoxyguanosine) | Deoxyguanosine + phosphate ⇌ 2-Deoxy-D-ribose 1-phosphate + Guanine | cytosol | 2.4.2.1, 2.4.2.4 | ECKD2_RS09940 or WP_000224878.1 | -
Guanine Deaminase | Guanine + H2O + H+ → Ammonium + Xanthine | cytosol | 3.5.4.3 | (WP_001445843.1 or ECKD2_RS05985) or (ECKD2_RS01265 or WP_000567475.1) | -
Xanthine phosphoribosyltransferase, reversible | Diphosphate + Xanthosine 5-phosphate ⇌ 5-Phospho-alpha-D-ribose 1-diphosphate + Xanthine | cytosol | 2.4.2.22, 2.4.2.8 | ECKD2_RS10665 or ECKD2_RS19615 or WP_001291990.1 | -
Xanthine:NAD+ Oxidoreductase | H2O + NAD+ + Xanthine → H+ + NADH + Urate | cytosol | 1.17.1.4 | ECKD2_RS19790 or (ECKD2_RS05900 and ECKD2_RS05910 and ECKD2_RS05905) | -
Purine-Nucleoside Phosphorylase (Guanosine) | Guanosine + phosphate ⇌ Guanine + alpha-D-Ribose 1-phosphate | cytosol | 2.4.2.1, 2.4.2.15 | ECKD2_RS09940 or WP_000224878.1 | -
Purine nucleoside:orthophosphate ribosyltransferase | Nebularine + phosphate ⇌ Purine + alpha-D-Ribose 1-phosphate | cytosol | - | WP_000224878.1 | -
adenosine hydrolase | Adenosine + H2O → Adenine + D-ribose | cytosol | 3.2.2.8 | ECKD2_RS02550 or ECKD2_RS10210 | -
allantoinase | Allantoin + H2O → allantoate + H+ | cytosol | 3.5.2.5 | ECKD2_RS20950 | -
5-Nucleotidase (IMP) | H2O + IMP → Inosine + phosphate | cytosol | 3.1.3.5, 3.1.3.99 | ECKD2_RS00185 or ECKD2_RS20770 | -
ureidoglycolate dehydrogenase | NAD+ + (-)-Ureidoglycolate → H+ + NADH + Oxalureate | cytosol | 1.1.1.154 | (ECKD2_RS20975 or WP_000703886.1) or (ECKD2_RS20975 or WP_000703886.1) | -
(S)-urdglyc[c]:nad[c]P+ oxidoreductase | NADP+ + (-)-Ureidoglycolate ⇌ H+ + NADPH + Oxalureate | cytosol | 1.1.1.154 | (WP_000703886.1 or ECKD2_RS20975) or (ECKD2_RS20975 or WP_000703886.1) | -

Genes: ECKD2_RS21000, ECKD2_RS21005, ECKD2_RS14415, WP_000126547.1, ECKD2_RS01265, WP_000567475.1, ECKD2_RS02550, ECKD2_RS10210, ECKD2_RS20950, WP_001445843.1, ECKD2_RS05985, ECKD2_RS00185, ECKD2_RS20770, WP_000224878.1, ECKD2_RS09940, ECKD2_RS20975, WP_000703886.1, ECKD2_RS10665, ECKD2_RS19615, WP_001291990.1, ECKD2_RS19790, ECKD2_RS05900, ECKD2_RS05910, ECKD2_RS05905

Subsystem: Purine catabolism